A KEGG organism pathway
Organism: Treponema sp. OMZ 803 (Prokaryotes > Bacteria > Spirochaetota > Treponema)
Derived from the reference map by orthology, which does not show that the pathway is active here.
Only part of this genome's gene assignments is listed here.

[Reactions]
UDP-N-acetyl-3-(1-carboxyvinyl)-D-glucosamine => UDP-N-acetylmuramate. UDP-N-acetylmuramate + NAD+ <=> UDP-N-acetyl-3-(1-carboxyvinyl)-D-glucosamine + NADH + H+ (R03191, EC 1.3.1.98). Catalysed by UDP-N-acetylmuramate dehydrogenase: murB (ABH09_08885).
UDP-N-acetyl-3-(1-carboxyvinyl)-D-glucosamine => UDP-N-acetylmuramate. UDP-N-acetylmuramate + NADP+ <=> UDP-N-acetyl-3-(1-carboxyvinyl)-D-glucosamine + NADPH + H+ (R03192, EC 1.3.1.98). Catalysed by UDP-N-acetylmuramate dehydrogenase: murB.
UDP-glucose <=> UDP-alpha-D-galactose (R00291, EC 5.1.3.2). Catalysed by UDP-glucose 4-epimerase: galE (ABH09_11755).
N-Acetyl-D-glucosamine 6-phosphate => D-Glucosamine 6-phosphate. N-Acetyl-D-glucosamine 6-phosphate + H2O <=> D-Glucosamine 6-phosphate + Acetate (R02059, EC 3.5.1.25). Catalysed by N-acetylglucosamine-6-phosphate deacetylase: nagA (ABH09_04420).
Chitobiose => N-Acetyl-D-glucosamine. Chitobiose + H2O <=> 2 N-Acetyl-D-glucosamine (R00022, EC 3.2.1.52). Catalysed by beta-N-acetylhexosaminidase: nagZ (ABH09_05755); hexosaminidase: ABH09_02440.
N-Acetylmuramic acid 6-phosphate <=> N-Acetyl-D-glucosamine 6-phosphate. (R)-Lactate + N-Acetyl-D-glucosamine 6-phosphate <=> N-Acetylmuramic acid 6-phosphate + H2O (R08555, EC 4.2.1.126). Catalysed by N-acetylmuramic acid 6-phosphate etherase: murQ (ABH09_08485).
D-Glucose 1-phosphate <=> ADP-glucose. ATP + D-Glucose 1-phosphate <=> Diphosphate + ADP-glucose (R00948, EC 2.7.7.27). Catalysed by glucose-1-phosphate adenylyltransferase: ABH09_03645.

The pathway described above: Amino sugar and nucleotide sugar metabolism - Treponema sp. OMZ 803
KEGG pathway trp00520
Class: Metabolism > Glycan biosynthesis and metabolism
